Chloroalkane and chloroalkene degradation in Escherichia coli (strain ATCC 33849 / DSM 4235 / NCIB 12045 / K12 / DH1)
Subsystem of Path2Models BMID000000142406, a genome-scale metabolic model of Escherichia coli (strain ATCC 33849 / DSM 4235 / NCIB 12045 / K12 / DH1). It holds 4 reactions and 6 genes.
The model assigns no subsystems; reactions are grouped by the KEGG pathway of their KEGG reaction, so a group may be only a fragment of its pathway. Arrows are two-way because the pipeline did not curate directions.

1. trans-3-Chloro-2-propene-1-ol:NAD+ oxidoreductase (MNXR15972_i), EC 1.1.1.1
   H(+) + NADH(2-) + trans-3-Chloroallyl aldehyde <=> 3-chloroprop-2-en-1-ol + NAD(+)  (intracellular)
   Genes: EcDH1_0119 or EcDH1_2169 or EcDH1_2409 or EcDH1_3250

2. cis-3-chloro-2-propene-1-ol:NAD+ oxidoreductase (MNXR15973_i), EC 1.1.1.1
   H(+) + NADH(2-) + cis-3-Chloroallyl aldehyde <=> cis-3-chloroprop-2-en-1-ol + NAD(+)  (intracellular)
   Genes: EcDH1_0119 or EcDH1_2169 or EcDH1_2409 or EcDH1_3250

3. toluene dioxygenase (MNXR61047_i), EC 1.14.12.11
   4 H(+) + 3 Cl(-) + glyoxylate + NAD(+) <=> H(+) + NADH(2-) + trichloroethene + H2O + dioxygen  (intracellular)
   Genes: EcDH1_1126 or EcDH1_1128

4. toluene dioxygenase (MNXR61048_i), EC 1.14.12.11
   5 H(+) + 2 formate + 3 Cl(-) + NAD(+) <=> H(+) + NADH(2-) + trichloroethene + 2 H2O + dioxygen  (intracellular)
   Genes: EcDH1_1126 or EcDH1_1128

Genes: EcDH1_0119, EcDH1_2169, EcDH1_2409, EcDH1_3250, EcDH1_1126, EcDH1_1128